A KEGG organism pathway
Organism: Ciconia boyciana (Oriental stork) (Eukaryotes > Animals > Birds > other Neoaves)
Projected from a reference pathway through KEGG orthologs, so not all of it need apply to this organism.
Only part of this genome's gene assignments is listed here. (part 7 of 13)

[Further reactions]
  Urate <=> 5-Hydroxyisourate. Urate + Oxygen + H2O <=> 5-Hydroxyisourate + Hydrogen peroxide (R02106, EC 1.7.3.3). Catalysed by urate oxidase: 140654113.
  5-Hydroxyisourate <=> 5-Hydroxy-2-oxo-4-ureido-2,5-dihydro-1H-imidazole-5-carboxylate. 5-Hydroxyisourate + H2O <=> 5-Hydroxy-2-oxo-4-ureido-2,5-dihydro-1H-imidazole-5-carboxylate (R06601, EC 3.5.2.17). Catalysed by 5-hydroxyisourate hydrolase: 140656773.
  L-Threonine <=> 2-Oxobutanoate. L-Threonine <=> 2-Oxobutanoate + Ammonia (R00996, EC 4.3.1.19). Catalysed by threonine dehydratase: 140656030; L-serine/L-threonine ammonia-lyase: SDSL.
  L-Cystathionine <=> L-Cysteine. L-Cystathionine + H2O <=> L-Cysteine + Ammonia + 2-Oxobutanoate (R01001, EC 4.4.1.1). Catalysed by cystathionine gamma-lyase: CTH (140654641).
  L-Tyrosine <=> Tyramine. L-Tyrosine <=> Tyramine + CO2 (R00736, EC 4.1.1.28). Catalysed by aromatic-L-amino-acid/L-tryptophan decarboxylase: DDC.
  Ammonia <=> L-Glutamine. ATP + L-Glutamate + Ammonia <=> ADP + Orthophosphate + L-Glutamine (R00253, EC 6.3.1.2). Catalysed by glutamine synthetase: GLUL (140654922), 140661303.
  (2R)-3-Sulfolactate <=> 3-Sulfopyruvate. (2R)-3-Sulfolactate + NAD+ <=> 3-Sulfopyruvate + NADH + H+ (R07136, EC 1.1.1.37). Catalysed by malate dehydrogenase: MDH1; malate dehydrogenase: MDH2.
  N-Acetylornithine <=> L-Ornithine. N-Acetylornithine + H2O <=> Acetate + L-Ornithine (R00669, EC 3.5.1.14). Catalysed by aminoacylase: ACY1 (140657897).
  L-Aspartate <=> beta-Alanine. L-Aspartate <=> beta-Alanine + CO2 (R00489, EC 4.1.1.11, 4.1.1.15). Catalysed by glutamate decarboxylase: GAD2, GAD1; sulfinoalanine decarboxylase / aspartate 1-decarboxylase: GADL1 (140647084).
  Acetoacetate <=> (R)-3-Hydroxybutanoate. (R)-3-Hydroxybutanoate + NAD+ <=> Acetoacetate + NADH + H+ (R01361, EC 1.1.1.30). Catalysed by 3-hydroxybutyrate dehydrogenase: BDH1 (140653968), 140653969.
  Spermine <=> 3-Aminopropanal. Spermine + Oxygen + H2O <=> Spermidine + 3-Aminopropanal + Hydrogen peroxide (R09076, EC 1.5.3.16). Catalysed by spermine oxidase: SMOX (140652298).
  3-Aminopropanal <=> beta-Alanine. 3-Aminopropanal + NAD+ + H2O <=> beta-Alanine + NADH + H+ (R00904, EC 1.2.1.3, 1.2.1.5). Catalysed by aldehyde dehydrogenase (NAD+): ALDH16A1, ALDH2, ALDH3A2, 140660983; aldehyde dehydrogenase (NAD(P)+): 140653644; aldehyde dehydrogenase family 9 member A1: ALDH9A1 (140654014); aldehyde dehydrogenase family 7 member A1: ALDH7A1.
  dTDP-glucose <=> dTDP-4-oxo-6-deoxy-D-glucose. dTDP-glucose <=> dTDP-4-oxo-6-deoxy-D-glucose + H2O (R06513, EC 4.2.1.46). Catalysed by dTDP-glucose 4,6-dehydratase: TGDS (140646302).
  N-Acetyl-alpha-D-galactosamine 1-phosphate <=> UDP-N-acetyl-D-galactosamine. UTP + N-Acetyl-alpha-D-galactosamine 1-phosphate <=> Diphosphate + UDP-N-acetyl-D-galactosamine (R10183, EC 2.7.7.83). Catalysed by UDP-N-acetylglucosamine/UDP-N-acetylgalactosamine diphosphorylase: UAP1, UAP1L1.
  Glycerone <=> Glycerone phosphate. ATP + Glycerone <=> ADP + Glycerone phosphate (R01011, EC 2.7.1.29). Catalysed by triose/dihydroxyacetone kinase / FAD-AMP lyase (cyclizing): TKFC (140653643).
  L-Arginine <=> Agmatine. L-Arginine <=> Agmatine + CO2 (R00566, EC 4.1.1.19). Catalysed by arginine decarboxylase: AZIN2 (140661969).
  N4-Acetylaminobutanal <=> 4-Acetamidobutanoate. N4-Acetylaminobutanal + NAD+ + H2O <=> 4-Acetamidobutanoate + NADH + H+ (R05050, EC 1.2.1.3). Catalysed by aldehyde dehydrogenase (NAD+): ALDH16A1, ALDH2, ALDH3A2, 140660983; aldehyde dehydrogenase family 9 member A1: ALDH9A1; aldehyde dehydrogenase family 7 member A1: ALDH7A1.
  (S)-Malate <=> Pyruvate + CO2. (S)-Malate + NADP+ <=> Pyruvate + CO2 + NADPH + H+ (R00216, EC 1.1.1.40). Catalysed by malate dehydrogenase (oxaloacetate-decarboxylating)(NADP+): ME3 (140646593), ME1 (140648905).
  Sulfate <=> Adenylyl sulfate. ATP + Sulfate <=> Diphosphate + Adenylyl sulfate (R00529, EC 2.7.7.4). Catalysed by 3'-phosphoadenosine 5'-phosphosulfate synthase: PAPSS1 (140651554), PAPSS2 (140655618).
  Adenylyl sulfate <=> 3'-Phosphoadenylyl sulfate. ATP + Adenylyl sulfate <=> ADP + 3'-Phosphoadenylyl sulfate (R00509, EC 2.7.1.25). Catalysed by 3'-phosphoadenosine 5'-phosphosulfate synthase: PAPSS1, PAPSS2.
  2,5-Dioxopentanoate <=> 2-Oxoglutarate. 2,5-Dioxopentanoate + NADP+ + H2O <=> 2-Oxoglutarate + NADPH + H+ (R00264, EC 1.2.1.3). Catalysed by aldehyde dehydrogenase (NAD+): ALDH16A1, ALDH2, ALDH3A2, 140660983.
  Phenylpyruvate <=> L-Phenylalanine. L-Phenylalanine + 2-Oxoglutarate <=> Phenylpyruvate + L-Glutamate (R00694, EC 2.6.1.1, 2.6.1.5). Catalysed by tyrosine aminotransferase: 140656927; aspartate aminotransferase, cytoplasmic: GOT1; aspartate aminotransferase, mitochondrial: GOT2.
  alpha-D-Glucose 6-phosphate <=> D-Glucose 1-phosphate. D-Glucose 1-phosphate <=> alpha-D-Glucose 6-phosphate (R00959, EC 5.4.2.2). Catalysed by phosphoglucomutase: PGM1; phosphoglucomutase / phosphopentomutase: PGM2 (140652556).
  L-Glutamate 5-semialdehyde <=> L-Glutamate. L-Glutamate 5-semialdehyde + NADP+ + H2O <=> L-Glutamate + NADPH + H+ (R13148, EC 1.2.1.88). Catalysed by 1-pyrroline-5-carboxylate dehydrogenase: ALDH4A1 (140661474).
  D-Mannose 6-phosphate <=> 3-Deoxy-D-glycero-D-galacto-non-2-ulopyranosonate 9-phosphate. Phosphoenolpyruvate + D-Mannose 6-phosphate + H2O <=> 3-Deoxy-D-glycero-D-galacto-non-2-ulopyranosonate 9-phosphate + Orthophosphate (R11439, EC 2.5.1.132). Catalysed by sialic acid synthase: NANS.
  3-Deoxy-D-glycero-D-galacto-non-2-ulopyranosonate <=> CMP-3-deoxy-D-glycero-D-galacto-non-2-ulopyranosonate. CTP + 3-Deoxy-D-glycero-D-galacto-non-2-ulopyranosonate <=> Diphosphate + CMP-3-deoxy-D-glycero-D-galacto-non-2-ulopyranosonate (R11441, EC 2.7.7.92). Catalysed by N-acylneuraminate/3-deoxy-D-glycero-D-galacto-nononate cytidylyltransferase: CMAS.
  UDP-glucuronate <=> UDP-D-xylose. UDP-glucuronate <=> UDP-D-xylose + CO2 (R01384, EC 4.1.1.35). Catalysed by UDP-glucuronate decarboxylase: UXS1 (140646205).
  N-Acetyl-D-glucosamine <=> N-Acetyl-D-glucosamine 6-phosphate. ATP + N-Acetyl-D-glucosamine <=> ADP + N-Acetyl-D-glucosamine 6-phosphate (R01201, EC 2.7.1.59). Catalysed by N-acetylglucosamine kinase: NAGK (140651789).
  Lc3Cer <=> Paragloboside. UDP-D-galactose + Lc3Cer <=> UDP + Paragloboside (R05977, EC 2.4.1.275, 2.4.1.-). Catalysed by beta-1,4-galactosyltransferase 1: B4GALT1; beta-1,4-galactosyltransferase 2: B4GALT2; beta-1,4-galactosyltransferase 3: B4GALT3, 140660757; beta-1,4-galactosyltransferase 4: B4GALT4 (140660727).
  L-Fucose 1-phosphate <=> GDP-L-fucose. GTP + L-Fucose 1-phosphate <=> Diphosphate + GDP-L-fucose (R01951, EC 2.7.7.30). Catalysed by fucose-1-phosphate guanylyltransferase: FPGT (140654227).
  Hexadecanoic acid <=> Palmitoyl-CoA. ATP + Hexadecanoic acid + CoA <=> AMP + Palmitoyl-CoA + Diphosphate (R01280, EC 6.2.1.3). Catalysed by long-chain-fatty-acid---CoA ligase: ACSL1 (140652031), ACSL3 (140653812), ACSL5 (140655405), ACSL6 (140656914), ACSL4 (140658422); long-chain-fatty-acid---CoA ligase: ACSBG2 (140643505), ACSBG1 (140655602).
  Ubiquinone + NADH + H+ => Ubiquinol + NAD+. Ubiquinone + NADH + H+ + 4 H+ <=> Ubiquinol + NAD+ + 4 H+ (R11945, EC 7.1.1.2). Catalysed by NADH-ubiquinone oxidoreductase chain 1: ND1 (809232); NADH-ubiquinone oxidoreductase chain 3: ND3 (809239); NADH-ubiquinone oxidoreductase chain 4: ND4 (809236); NADH-ubiquinone oxidoreductase chain 4L: ND4L (809237); NADH-ubiquinone oxidoreductase chain 5: ND5 (809235); NADH dehydrogenase (ubiquinone) Fe-S protein 1: NDUFS1 (140657459); NADH dehydrogenase (ubiquinone) Fe-S protein 2: NDUFS2 (140644264); NADH dehydrogenase (ubiquinone) Fe-S protein 3: NDUFS3 (140652685); NADH dehydrogenase (ubiquinone) Fe-S protein 7: NDUFS7 (140643462); NADH dehydrogenase (ubiquinone) Fe-S protein 8: NDUFS8 (140653665); NADH dehydrogenase (ubiquinone) flavoprotein 1: NDUFV1 (140653646); NADH dehydrogenase (ubiquinone) flavoprotein 2: NDUFV2 (140647755).
  Ubiquinone + Succinate <=> Ubiquinol + Fumarate (R13223, EC 1.3.5.1). Catalysed by succinate dehydrogenase (ubiquinone) flavoprotein subunit: SDHA; succinate dehydrogenase (ubiquinone) iron-sulfur subunit: SDHB.
  D-Ribose 5-phosphate <=> 5-Phospho-alpha-D-ribose 1-diphosphate. ATP + D-Ribose 5-phosphate <=> AMP + 5-Phospho-alpha-D-ribose 1-diphosphate (R01049, EC 2.7.6.1). Catalysed by ribose-phosphate pyrophosphokinase: PRPS2 (140647828), PRPS1 (140658364).
  (Glc)3 (GlcNAc)2 (Man)9 (PP-Dol)1 + Protein asparagine <=> Dolichyl diphosphate + (Glc)3 (GlcNAc)2 (Man)9 (Asn)1. Protein asparagine + G00008 <=> Dolichyl diphosphate + G00009 (R05976, EC 2.4.99.18). Catalysed by dolichyl-diphosphooligosaccharide---protein glycosyltransferase subunit 4: OST4 (140650142); dolichyl-diphosphooligosaccharide---protein glycosyltransferase: STT3B (140648235), STT3A (140661876); dolichyl-diphosphooligosaccharide---protein glycosyltransferase subunit 1 (ribophorin I): RPN1 (140658105); dolichyl-diphosphooligosaccharide---protein glycosyltransferase subunit 2 (ribophorin II): RPN2 (140659494); dolichyl-diphosphooligosaccharide---protein glycosyltransferase subunit DAD1/OST2: DAD1 (140662590); dolichyl-diphosphooligosaccharide---protein glycosyltransferase subunit DDOST/WBP1: DDOST (140661563).
  ADP + Orthophosphate <=> ATP + H2O. ATP + H2O <=> ADP + Orthophosphate (R00086, EC 3.6.1.15, 3.6.1.5, 3.6.1.-). Catalysed by adenosinetriphosphatase: ENTPD2 (140661266); apyrase: ENTPD3 (140648217), ENTPD1 (140655921), 140661221, ENTPD8 (140661236), 140661318; nucleoside-triphosphatase: NTPCR (140649335).
  Malonyl-[acyl-carrier protein] + Hexadecanoyl-[acp] <=> 3-Oxostearoyl-[acp]. Hexadecanoyl-[acp] + Malonyl-[acyl-carrier protein] <=> 3-Oxostearoyl-[acp] + Acyl-carrier protein + CO2 (R07762, EC 2.3.1.179, 2.3.1.199). Catalysed by 3-oxoacyl-[acyl-carrier-protein] synthase II: OXSM; elongation of very long chain fatty acids protein 6: ELOVL6 (140652436).
  Octanoyl-[acp] <=> Octanoic acid. Octanoyl-[acp] + H2O <=> Acyl-carrier protein + Octanoic acid (R08157, EC 3.1.2.21). Catalysed by medium-chain acyl-[acyl-carrier-protein] hydrolase: OLAH.
  Decanoyl-[acp] <=> Decanoic acid. Decanoyl-[acp] + H2O <=> Acyl-carrier protein + Decanoic acid (R08158, EC 3.1.2.21). Catalysed by medium-chain acyl-[acyl-carrier-protein] hydrolase: OLAH.
  Tetradecanoyl-[acp] <=> Tetradecanoic acid. Tetradecanoyl-[acp] + H2O <=> Acyl-carrier protein + Tetradecanoic acid (R08159, EC 3.1.2.14). Catalysed by fatty acid synthase, animal type: FASN.
  Hexadecanoyl-[acp] <=> Hexadecanoic acid. Hexadecanoyl-[acp] + H2O <=> Acyl-carrier protein + Hexadecanoic acid (R01706, EC 2.3.1.85). Catalysed by fatty acid synthase, animal type: FASN.
  Hexadecanoic acid <=> Palmitoyl-CoA. Palmitoyl-CoA + H2O <=> CoA + Hexadecanoic acid (R01274, EC 3.1.2.2, 3.1.2.22). Catalysed by acyl-coenzyme A thioesterase 1/2/4: 140652713; palmitoyl-protein thioesterase: PPT2 (140644758), PPT1 (140662201); acyl-coenzyme A thioesterase 7: ACOT7 (140661671).
  Palmitoyl-CoA + Retinol <=> CoA + Retinyl palmitate (R02367, EC 2.3.1.76). Catalysed by diacylglycerol O-acyltransferase 1: DGAT1.
  Links Retinyl palmitate and Hexadecanoic acid + Retinol. Retinyl palmitate + H2O <=> Retinol + Hexadecanoic acid (R02368, EC 3.1.1.-). Catalysed by patatin-like phospholipase domain-containing protein 4: PNPLA4 (140646111).
  Retinol <=> Retinal. Retinol + NAD+ <=> Retinal + NADH + H+ (R02124, EC 1.1.1.1, 1.1.1.105). Catalysed by S-(hydroxymethyl)glutathione dehydrogenase / alcohol dehydrogenase: 140651664; retinol dehydrogenase 16: 140644578; all-trans-retinol dehydrogenase (NAD+): SDR16C5 (140646911), 140647634; dehydrogenase/reductase SDR family member 7C: DHRS7C (140660401).
  Retinal <=> beta-Carotene. beta-Carotene + Oxygen <=> 2 Retinal (R00032, EC 1.13.11.63). Catalysed by beta-carotene 15,15'-dioxygenase: BCO1 (140656833).
  Retinal <=> Retinoate. Retinal + NAD+ + H2O <=> Retinoate + NADH + H+ (R02123, EC 1.2.1.36). Catalysed by retinal dehydrogenase: ALDH1A1 (140650616), ALDH1A3 (140655189), ALDH1A2 (140655515).
  Retinoate <=> all-trans-4-Hydroxyretinoic acid. Retinoate + [Reduced NADPH---hemoprotein reductase] + Oxygen <=> all-trans-4-Hydroxyretinoic acid + [Oxidized NADPH---hemoprotein reductase] + H2O (R08392, EC 1.14.14.-). Catalysed by cytochrome P450 family 2 subfamily W1: 140658845, CYP2W1 (140658846); cytochrome P450 family 26 subfamily A: CYP26A1 (140655726); cytochrome P450 family 26 subfamily B: CYP26B1 (140651949); cytochrome P450 family 26 subfamily C: CYP26C1 (140655610).
  Retinal <=> Retinoate. Retinal + Oxygen + H2O <=> Retinoate + Hydrogen peroxide (R02125, EC 1.2.3.1). Catalysed by aldehyde oxidase: AOX1 (140657295).
  Links Retinol and Retinyl ester. Acyl-CoA + Retinol <=> CoA + Retinyl ester (R02366, EC 2.3.1.76). Catalysed by diacylglycerol O-acyltransferase 1: DGAT1.
  Links Retinyl ester and 11-cis-Retinol. Retinyl ester + H2O <=> 11-cis-Retinol + Fatty acid (R08388, EC 3.1.1.64). Catalysed by retinoid isomerohydrolase / lutein isomerase: RPE65 (140654179).
  11-cis-Retinol <=> 11-cis-Retinyl palmitate. Palmitoyl-CoA + 11-cis-Retinol <=> CoA + 11-cis-Retinyl palmitate (R08381, EC 2.3.1.76). Catalysed by diacylglycerol O-acyltransferase 1: DGAT1.
  11-cis-Retinol <=> 11-cis-Retinyl palmitate. Palmitoylphosphatidylcholine + 11-cis-Retinol <=> 11-cis-Retinyl palmitate + 2-Acyl-sn-glycero-3-phosphocholine (R08389, EC 2.3.1.135). Catalysed by phosphatidylcholine-retinol O-acyltransferase: LRAT (140652277).
  Retinol <=> Retinal. Retinol + NADP+ <=> Retinal + NADPH + H+ (R08379, EC 1.1.1.300, 1.1.1.-). Catalysed by short-chain dehydrogenase/reductase 3: DHRS3 (140661523); dehydrogenase/reductase SDR family member 4: 140645795; retinol dehydrogenase 8: 140654444; retinol dehydrogenase 10: RDH10 (140647579); retinol dehydrogenase 12: 140652871.
  Links Retinol and Retinyl ester. Phosphatidylcholine + Retinol <=> 2-Acyl-sn-glycero-3-phosphocholine + Retinyl ester (R08387, EC 2.3.1.135). Catalysed by phosphatidylcholine-retinol O-acyltransferase: LRAT.
  CoA <=> Acyl-carrier protein. CoA + Apo-[acyl-carrier protein] <=> Adenosine 3',5'-bisphosphate + Acyl-carrier protein (R01625, EC 2.7.8.-). Catalysed by 4'-phosphopantetheinyl transferase: AASDHPPT (140646532).
  Pantetheine 4'-phosphate <=> Dephospho-CoA. Dephospho-CoA + H2O <=> Pantetheine 4'-phosphate + AMP (R03036, EC 3.6.1.9). Catalysed by ectonucleotide pyrophosphatase/phosphodiesterase family member 1/3: ENPP1 (140649127), ENPP3 (140649128).
  Acetyl-CoA <=> Malonyl-CoA. Malonyl-CoA <=> Acetyl-CoA + CO2 (R00233, EC 4.1.1.9). Catalysed by malonyl-CoA decarboxylase: MLYCD (140656998).
  Malonyl-CoA <=> Very-long-chain 3-oxoacyl-CoA. Very-long-chain acyl-CoA + Malonyl-CoA <=> Very-long-chain 3-oxoacyl-CoA + CO2 + CoA (R10825, EC 2.3.1.199). Catalysed by elongation of very long chain fatty acids protein 6: ELOVL6; elongation of very long chain fatty acids protein 2: ELOVL2 (140647018); elongation of very long chain fatty acids protein 5: ELOVL5 (140648830); elongation of very long chain fatty acids protein 1: ELOVL1 (140654173); elongation of very long chain fatty acids protein 4: ELOVL4 (140649975), 140658773; elongation of very long chain fatty acids protein 7: ELOVL7 (140650558).
  Acetoacetyl-CoA <=> Acetoacetate. Succinyl-CoA + Acetoacetate <=> Succinate + Acetoacetyl-CoA (R00410, EC 2.8.3.5). Catalysed by 3-oxoacid CoA-transferase: OXCT1 (140650977).
  Acetoacetyl-CoA <=> Acetoacetate. ATP + Acetoacetate + CoA <=> AMP + Diphosphate + Acetoacetyl-CoA (R01357, EC 6.2.1.16). Catalysed by acetoacetyl-CoA synthetase: AACS (140660018).
  Cholesterol <=> Cholesterol sulfate. Cholesterol + Sulfate <=> Cholesterol sulfate + H2O (R08941, EC 3.1.6.2). Catalysed by steryl-sulfatase: STS (140646113).
  Cholesterol <=> Cholesterol sulfate. Cholesterol + 3'-Phosphoadenylyl sulfate <=> Cholesterol sulfate + Adenosine 3',5'-bisphosphate (R08977, EC 2.8.2.2). Catalysed by alcohol sulfotransferase: 140644629, SULT2B1 (140644677).
  Cholesterol <=> 7-Dehydrocholesterol. Cholesterol + Oxygen + NADH + H+ <=> 7-Dehydrocholesterol + NAD+ + 2 H2O (R11007, EC 1.14.19.21). Catalysed by cholesterol 7-desaturase: 140661403.
  Cholesterol <=> 7-Dehydrocholesterol. Cholesterol + Oxygen + NADPH + H+ <=> 7-Dehydrocholesterol + NADP+ + 2 H2O (R11008, EC 1.14.19.21). Catalysed by cholesterol 7-desaturase: 140661403.
  3alpha,7alpha-Dihydroxy-5beta-cholestane <=> 3alpha,7alpha,12alpha-Trihydroxy-5beta-cholestane. 3alpha,7alpha-Dihydroxy-5beta-cholestane + [Reduced NADPH---hemoprotein reductase] + Oxygen <=> 3alpha,7alpha,12alpha-Trihydroxy-5beta-cholestane + [Oxidized NADPH---hemoprotein reductase] + H2O (R07204, EC 1.14.14.139). Catalysed by sterol 12-alpha-hydroxylase: CYP8B1.
  Episterol <=> 5,7,24(28)-Ergostatrienol. Episterol + 2 Ferrocytochrome b5 + Oxygen + 2 H+ <=> 5,7,24(28)-Ergostatrienol + 2 Ferricytochrome b5 + 2 H2O (R07505). Catalysed by Delta7-sterol 5-desaturase: SC5D.
  24-Methylenecholesterol <=> 24-epi-Campesterol. 24-Methylenecholesterol + NADPH + H+ <=> 24-epi-Campesterol + NADP+ (R11096, EC 1.3.1.-). Catalysed by Delta24-sterol reductase: DHCR24.
  beta-Alanine <=> beta-Alanyl-L-lysine. ATP + L-Lysine + beta-Alanine <=> ADP + Orthophosphate + beta-Alanyl-L-lysine (R00910, EC 6.3.2.11). Catalysed by carnosine synthase: CARNS1 (140653473).
  beta-Alanine <=> Carnosine. ATP + L-Histidine + beta-Alanine <=> ADP + Orthophosphate + Carnosine (R01164, EC 6.3.2.11). Catalysed by carnosine synthase: CARNS1.
  Carnosine <=> beta-Alanyl-N(pi)-methyl-L-histidine. S-Adenosyl-L-methionine + Carnosine <=> S-Adenosyl-L-homocysteine + beta-Alanyl-N(pi)-methyl-L-histidine (R02144, EC 2.1.1.22). Catalysed by carnosine N-methyltransferase: CARNMT1 (140650540), 140650872; carnosine N-methyltransferase: 140657500.
  beta-Alanine <=> Carnosine. Carnosine + H2O <=> beta-Alanine + L-Histidine (R01166, EC 3.4.13.18, 3.4.13.20). Catalysed by beta-Ala-His dipeptidase: CNDP1 (140646960); cytosolic nonspecific dipeptidase: CNDP2 (140647795).
  beta-Alanine + N(pi)-Methyl-L-histidine <=> beta-Alanyl-N(pi)-methyl-L-histidine. ATP + N(pi)-Methyl-L-histidine + beta-Alanine <=> ADP + Orthophosphate + beta-Alanyl-N(pi)-methyl-L-histidine (R03286, EC 6.3.2.11). Catalysed by carnosine synthase: CARNS1.
  beta-Alanine + N(pi)-Methyl-L-histidine <=> beta-Alanyl-N(pi)-methyl-L-histidine. beta-Alanyl-N(pi)-methyl-L-histidine + H2O <=> beta-Alanine + N(pi)-Methyl-L-histidine (R03288, EC 3.4.13.20). Catalysed by beta-Ala-His dipeptidase: CNDP1.
  3-Oxopropanoate <=> beta-Alanine. beta-Alanine + 2-Oxoglutarate <=> 3-Oxopropanoate + L-Glutamate (R00908, EC 2.6.1.19). Catalysed by 4-aminobutyrate aminotransferase / (S)-3-amino-2-methylpropionate transaminase: ABAT.
  Propanoyl-CoA <=> (S)-Methylmalonyl-CoA. (S)-Methylmalonyl-CoA <=> Propanoyl-CoA + CO2 (R00923, EC 4.1.1.-). Catalysed by ethylmalonyl-CoA/methylmalonyl-CoA decarboxylase: ECHDC1 (140649109).
  Methylmalonate <=> (R)-Methylmalonyl-CoA. Methylmalonate + CoA + ATP <=> (R)-Methylmalonyl-CoA + AMP + Diphosphate (R03383, EC 6.2.1.-). Catalysed by malonyl-CoA/methylmalonyl-CoA synthetase: ACSF3 (140656797).
  Propanoyl-CoA <=> 2-Methylacetoacetyl-CoA. Propanoyl-CoA + Acetyl-CoA <=> CoA + 2-Methylacetoacetyl-CoA (R00927, EC 2.3.1.16). Catalysed by acetyl-CoA acyltransferase 2: ACAA2; acetyl-CoA acyltransferase: HADHB; acetyl-CoA acyltransferase 1: ACAA1.
  Propanoyl-CoA <=> Enzyme N6-(S-propyldihydrolipoyl)lysine. Propanoyl-CoA + Enzyme N6-(dihydrolipoyl)lysine <=> CoA + Enzyme N6-(S-propyldihydrolipoyl)lysine (R10998, EC 2.3.1.168). Catalysed by 2-oxoisovalerate dehydrogenase E2 component (dihydrolipoyl transacylase): DBT.
  2,5-Dichloro-4-oxohex-2-enedioate <=> 2,5-Dichloro-carboxymethylenebut-2-en-4-olide. 2,5-Dichloro-carboxymethylenebut-2-en-4-olide + H2O <=> 2,5-Dichloro-4-oxohex-2-enedioate (R06835, EC 3.1.1.45). Catalysed by carboxymethylenebutenolidase: 140646986.
  L-Glutamate <=> L-Glutamine. L-Glutamine + H2O <=> L-Glutamate + Ammonia (R00256, EC 3.5.1.2, 6.3.5.5). Catalysed by glutaminase: GLS (140657212); carbamoyl-phosphate synthase / aspartate carbamoyltransferase / dihydroorotase: CAD.
  2-Oxoglutaramate <=> 2-Oxoglutarate. 2-Oxoglutaramate + H2O <=> 2-Oxoglutarate + Ammonia (R00269, EC 3.5.1.3). Catalysed by omega-amidase: NIT2 (140661517).
  L-Glutamate <=> (S)-1-Pyrroline-5-carboxylate. (S)-1-Pyrroline-5-carboxylate + NAD+ + 2 H2O <=> L-Glutamate + NADH + H+ (R00707, EC 1.2.1.88). Catalysed by 1-pyrroline-5-carboxylate dehydrogenase: ALDH4A1.
  2-Oxoglutarate <=> L-Glutamate. L-Glutamate + NAD+ + H2O <=> 2-Oxoglutarate + Ammonia + NADH + H+ (R00243, EC 1.4.1.3). Catalysed by glutamate dehydrogenase (NAD(P)+): GLUD1.
  Glycine + 2-Oxoglutarate <=> Glyoxylate + L-Glutamate. Glycine + H2O + Oxygen <=> Glyoxylate + Ammonia + Hydrogen peroxide (R00366, EC 1.4.3.3). Catalysed by D-amino-acid oxidase: DAO (140659924).
  Glyoxylate <=> Glycolate. Glycolate + NADP+ <=> Glyoxylate + NADPH + H+ (R00465, EC 1.1.1.79). Catalysed by glyoxylate/hydroxypyruvate reductase: GRHPR.
  Glyoxylate <=> (4R)-4-Hydroxy-2-oxoglutarate. (4R)-4-Hydroxy-2-oxoglutarate <=> Pyruvate + Glyoxylate (R00471, EC 4.1.3.16). Catalysed by 4-hydroxy-2-oxoglutarate aldolase: HOGA1 (140656049).
  (4R)-4-Hydroxy-2-oxoglutarate <=> L-erythro-4-Hydroxyglutamate. L-erythro-4-Hydroxyglutamate + 2-Oxoglutarate <=> (4R)-4-Hydroxy-2-oxoglutarate + L-Glutamate (R05052, EC 2.6.1.1). Catalysed by aspartate aminotransferase, cytoplasmic: GOT1; aspartate aminotransferase, mitochondrial: GOT2.
  L-erythro-4-Hydroxyglutamate <=> L-1-Pyrroline-3-hydroxy-5-carboxylate. L-1-Pyrroline-3-hydroxy-5-carboxylate + NAD+ + 2 H2O <=> L-erythro-4-Hydroxyglutamate + NADH + H+ (R04444, EC 1.2.1.88). Catalysed by 1-pyrroline-5-carboxylate dehydrogenase: ALDH4A1.
  L-erythro-4-Hydroxyglutamate <=> L-1-Pyrroline-3-hydroxy-5-carboxylate. L-1-Pyrroline-3-hydroxy-5-carboxylate + NADP+ + 2 H2O <=> L-erythro-4-Hydroxyglutamate + NADPH + H+ (R04445, EC 1.2.1.88). Catalysed by 1-pyrroline-5-carboxylate dehydrogenase: ALDH4A1.
  L-erythro-4-Hydroxyglutamate <=> L-4-Hydroxyglutamate semialdehyde. L-erythro-4-Hydroxyglutamate + NADH + H+ <=> L-4-Hydroxyglutamate semialdehyde + NAD+ + H2O (R05051, EC 1.2.1.88). Catalysed by 1-pyrroline-5-carboxylate dehydrogenase: ALDH4A1.
  L-Serine + Glyoxylate <=> Glycine + Hydroxypyruvate. L-Serine + Pyruvate <=> Hydroxypyruvate + L-Alanine (R00585, EC 2.6.1.51). Catalysed by alanine-glyoxylate transaminase / serine-glyoxylate transaminase / serine-pyruvate transaminase: AGXT.
  Pyridoxine <=> Pyridoxine phosphate. ATP + Pyridoxine <=> ADP + Pyridoxine phosphate (R01909, EC 2.7.1.35). Catalysed by pyridoxine kinase: PDXK (140644542).
  Pyridoxine <=> Pyridoxine phosphate. Pyridoxine + Orthophosphate <=> Pyridoxine phosphate + H2O (R01911, EC 3.1.3.74). Catalysed by pyridoxal phosphatase: PDXP (140644602); pyridoxal phosphate phosphatase PHOSPHO2: PHOSPHO2 (140657804).
  Hydroxypyruvate <=> 2-Hydroxy-3-oxopropanoate (R01394, EC 5.3.1.22). Catalysed by hydroxypyruvate isomerase: HYI (140654928).
  Glycine <=> L-2-Amino-3-oxobutanoic acid. Acetyl-CoA + Glycine <=> CoA + L-2-Amino-3-oxobutanoic acid (R00371, EC 2.3.1.29). Catalysed by glycine C-acetyltransferase: GCAT (140655276).
  Glycine <=> L-Threonine. L-Threonine <=> Glycine + Acetaldehyde (R00751, EC 4.1.2.48). Catalysed by threonine aldolase: 140660526.
  L-Threonine <=> L-2-Amino-3-oxobutanoic acid. L-Threonine + NAD+ <=> L-2-Amino-3-oxobutanoic acid + NADH + H+ (R01465, EC 1.1.1.103). Catalysed by threonine 3-dehydrogenase: 140650223.
  L-Aspartate <=> N-Acetyl-L-aspartate. Acetyl-CoA + L-Aspartate <=> CoA + N-Acetyl-L-aspartate (R00487, EC 2.3.1.17). Catalysed by aspartate N-acetyltransferase: ASPNAT (140652083).
  L-Aspartate <=> N-Acetyl-L-aspartate. N-Acetyl-L-aspartate + H2O <=> Acetate + L-Aspartate (R00488, EC 3.5.1.15). Catalysed by aspartoacylase: ASPA (140660892).
  Acetate <=> Acetyl-CoA. Acetyl-CoA + H2O <=> CoA + Acetate (R00227, EC 3.1.2.1). Catalysed by acetyl-CoA hydrolase: ACOT12 (140651338).
  Acetate <=> Acetyl adenylate. ATP + Acetate <=> Diphosphate + Acetyl adenylate (R00316, EC 6.2.1.1). Catalysed by acetyl-CoA synthetase: ACSS1, ACSS2.
  Acetyl adenylate <=> Acetyl-CoA. Acetyl adenylate + CoA <=> AMP + Acetyl-CoA (R00236, EC 6.2.1.1). Catalysed by acetyl-CoA synthetase: ACSS1, ACSS2.
  Acetaldehyde <=> Acetate. Acetaldehyde + NAD+ + H2O <=> Acetate + NADH + H+ (R00710, EC 1.2.1.3). Catalysed by aldehyde dehydrogenase (NAD+): ALDH16A1, ALDH2, ALDH3A2, 140660983; aldehyde dehydrogenase family 9 member A1: ALDH9A1; aldehyde dehydrogenase family 7 member A1: ALDH7A1.
  Acetaldehyde <=> Acetate. Acetaldehyde + NADP+ + H2O <=> Acetate + NADPH + H+ (R00711, EC 1.2.1.5). Catalysed by aldehyde dehydrogenase (NAD(P)+): 140653644.
  Pyruvate <=> (R)-Lactate. (R)-Lactate + 2 Ferricytochrome c <=> Pyruvate + 2 Ferrocytochrome c + 2 H+ (R00197, EC 1.1.2.4). Catalysed by D-lactate dehydrogenase (cytochrome): LDHD (140657165).
  Acetyl phosphate <=> Acetate. Acetyl phosphate + H2O <=> Acetate + Orthophosphate (R00317, EC 3.6.1.7). Catalysed by acylphosphatase: ACYP2 (140649822), ACYP1 (140652993).
  Pyruvate <=> Acetyl-CoA. Pyruvate + CoA + NAD+ <=> Acetyl-CoA + CO2 + NADH + H+ (R00209, EC 1.2.1.104). Catalysed by pyruvate dehydrogenase E1 component subunit alpha: PDHA1 (140645640); pyruvate dehydrogenase E1 component subunit beta: PDHB (140657907); dihydrolipoyl dehydrogenase: DLD; pyruvate dehydrogenase E2 component (dihydrolipoyllysine-residue acetyltransferase): DLAT (140661935).
  Pyruvate <=> (S)-Lactate. (S)-Lactate + NAD+ <=> Pyruvate + NADH + H+ (R00703, EC 1.1.1.27). Catalysed by L-lactate dehydrogenase: 140653226, LDHB (140657737).
  Pyruvate <=> L-Cysteine. L-Cysteine + H2O <=> Hydrogen sulfide + Pyruvate + Ammonia (R00782, EC 4.4.1.1, 4.4.1.13). Catalysed by kynurenine---oxoglutarate transaminase / cysteine-S-conjugate beta-lyase / glutamine---phenylpyruvate transaminase: KYAT3, KYAT1; cystathionine gamma-lyase: CTH.
  L-Cystine <=> Thiocysteine. L-Cystine + H2O <=> Pyruvate + Ammonia + Thiocysteine (R02408, EC 4.4.1.1, 4.4.1.13). Catalysed by kynurenine---oxoglutarate transaminase / cysteine-S-conjugate beta-lyase / glutamine---phenylpyruvate transaminase: KYAT3, KYAT1; cystathionine gamma-lyase: CTH.
  L-Cysteate <=> 3-Sulfopyruvate. L-Cysteate + 2-Oxoglutarate <=> 3-Sulfopyruvate + L-Glutamate (R02433, EC 2.6.1.1). Catalysed by aspartate aminotransferase, cytoplasmic: GOT1; aspartate aminotransferase, mitochondrial: GOT2.
  Pyruvate <=> Mercaptopyruvate. Mercaptopyruvate + Thioredoxin <=> Hydrogen sulfide + Pyruvate + Thioredoxin disulfide (R03105, EC 2.8.1.2). Catalysed by thiosulfate/3-mercaptopyruvate sulfurtransferase: 140655366, MPST (140655381).
  Mercaptopyruvate <=> L-Cysteine. L-Cysteine + 2-Oxoglutarate <=> Mercaptopyruvate + L-Glutamate (R00895, EC 2.6.1.3). Catalysed by cysteine transaminase: CISD1 (140655249).
  3-Sulfinylpyruvate <=> 3-Sulfino-L-alanine. 3-Sulfino-L-alanine + 2-Oxoglutarate <=> 3-Sulfinylpyruvate + L-Glutamate (R02619, EC 2.6.1.1). Catalysed by aspartate aminotransferase, cytoplasmic: GOT1; aspartate aminotransferase, mitochondrial: GOT2.
  3-Sulfino-L-alanine <=> L-Cysteine. L-Cysteine + Oxygen <=> 3-Sulfino-L-alanine (R00893, EC 1.13.11.20). Catalysed by cysteine dioxygenase: CDO1 (140650555).
  L-Cysteine + [Enzyme]-cysteine <=> [Enzyme]-S-sulfanylcysteine. [Enzyme]-cysteine + L-Cysteine <=> [Enzyme]-S-sulfanylcysteine + L-Alanine (R07460, EC 2.8.1.7). Catalysed by cysteine desulfurase: NFS1 (140659398).
  3-Sulfino-L-alanine <=> Hypotaurine. 3-Sulfino-L-alanine <=> Hypotaurine + CO2 (R02466, EC 4.1.1.15, 4.1.1.29). Catalysed by glutamate decarboxylase: GAD2, GAD1; sulfinoalanine decarboxylase / aspartate 1-decarboxylase: GADL1.
  Taurine <=> L-Cysteate. L-Cysteate <=> Taurine + CO2 (R01682, EC 4.1.1.15, 4.1.1.29). Catalysed by glutamate decarboxylase: GAD2, GAD1; sulfinoalanine decarboxylase / aspartate 1-decarboxylase: GADL1.
  Hypotaurine <=> Taurine. Hypotaurine + NADPH + H+ + Oxygen <=> Taurine + NADP+ + H2O (R12959, EC 1.8.1.-). Catalysed by dimethylaniline monooxygenase (N-oxide forming) / hypotaurine monooxygenase: FMO4 (140654528).
  Mercaptopyruvate <=> L-Cysteine. L-Cysteine + 2-Oxoglutarate <=> Mercaptopyruvate + Glutamate (R00896, EC 2.6.1.1). Catalysed by aspartate aminotransferase, cytoplasmic: GOT1; aspartate aminotransferase, mitochondrial: GOT2.
  Phosphoenolpyruvate <=> Pyruvate. Nucleoside triphosphate + Pyruvate <=> NDP + Phosphoenolpyruvate (R02320, EC 2.7.1.40). Catalysed by pyruvate kinase: PKM.
  Oxaloacetate <=> L-Aspartate. L-Aspartate + H2O + Oxygen <=> Oxaloacetate + Ammonia + Hydrogen peroxide (R00357, EC 1.4.3.2). Catalysed by L-amino-acid oxidase: IL4I1.

The pathway described above: Metabolic pathways - Ciconia boyciana (Oriental stork)
KEGG pathway cboy01100
